Exchange and demand reactions in an organism or community that the file does not name
Subsystem of SRR9221957.asm1 (Gibbons-Lab/2021_microbiome_course_data), a genome-scale metabolic model of an organism or community that the file does not name. It holds 280 reactions.

Boundary reactions, cytosol, leaves the system: 2-Octaprenyl-6-hydroxyphenol; Molybdate; Siroheme.
Boundary reactions, extracellular space, both ways: 1,4-alpha-D-glucan; 2',3'-Cyclic AMP; 2',3'-Cyclic CMP; 2',3'-Cyclic GMP; 2',3'-Cyclic UMP; 2,5-diketo-D-gluconate; 2-Aminoethylphosphonate; 2-Dehydro-3-deoxy-D-gluconate; 2 Hydroxymethyl phenol; N 2 methyl 3 5 dinitrophenyl 4 methyl 3 5 dinitroaniline; 2 methylpropanoic acid; 2-Phosphoglycolate; N N bis 3 5 dinitrotolyl amine; 3 CMP; 3 methylbutanoic acid; 3 UMP; 4-Aminobutanoate; 4-aminobenzoyl-glutamate; 4-Amino-5-hydroxymethyl-2-methylpyrimidine; 4-Hydroxy-benzyl alcohol; Trans 4 Hydroxy L proline; 5'-deoxyribose; L-alanine-L-glutamate; L-Cysteate; 4-aminobenzoate-glutamate; L Arabinitol; Acetate; Acetaldehyde; N-Acetyl-D-glucosamine; N-Acetyl-D-mannosamine; N-Acetylmuramate; N-Acetylneuraminate; R Acetoin; Adenine; Adenosine; Ala L asp L; Ala L glu L; D-Alanine; L-Alanine; L alaninylhistidine; L alaninylleucine; L alaninylthreonine; L alaninyltryptophan; Alginate 5 units of D mannuronate completelly acetylated; D-Allose; N-Acetyl-D-glucosamine(anhydrous)N-Acetylmuramic acid; L-Arabinose; Arbutin; L-Arginine; L-Ascorbate; L-Asparagine; L-Aspartate; Biotin; Benzoate; Calcium; L-Carnosine; Cellobiose; Cys Gly; Choline; Choline sulfate; N,N'-diacetylchitobiose; Citrate; Chloride; CO2; Carbon monoxide; Coenzyme A; Co2+; Creatine cytosol; L-Carnitine; Copper; L-Cysteine; Cytidine; 2,3-dihydroxybenzoate; Deoxyadenosine; DAMP; DCMP; Deoxycytidine; Dextrin; Deoxyguanosine; Diacetyl; Deoxyinosine; Deoxyribose; DTMP; DUMP; Deoxyuridine; 1-deoxy-D-xylulose; Enterochelin; Ethanolamine; Flavin adenine dinucleotide oxidized; Fe2+; Iron (Fe3+); Fe(III)dicitrate; Ferrypyoverdine P putida KT2440 specific; Fe-enterobactin; FMN C17H19N4O9P; Folate; Formate; N-Formimidoyl-L-glutamate; D-Fructose; Fumarate; Sn-Glycero-3-phosphocholine; Sn-Glycero-3-phosphoethanolamine; Glycerophosphoglycerol; Sn-Glycero-3-phospho-1-inositol; Glycerophosphoserine; Beta D-Galactose; D-Galactose; D Galactarate; Galactomannan(n=4 repeat units mannose, alpha-1,4 man); Galactomannan(n=6 repeat units mannose, alpha-1,4 man); Galactitol; D-Galacturonate; D-Glucosamine; D-Glucose; Alpha D-glucose; Glucomannan (n=4 repeat units, glc beta-1,4 man); Glucomannan (n=6 repeat units, glc beta-1,4 man); D-Gluconate; D-Glucuronate; L-Glutamine; L-Glutamate; Beta-1,3/1,4-glucan (Barley, n=4, Glc beta1->3,4 Glc); Beta-1,3/1,4-glucan (Barley, n=6, Glc beta1->3,4 Glc); Gly asn L; Gly asp L; Glycine; Gly glu L; Gly pro L C7H12N2O3; Glycine betaine; Glycerol 2-phosphate; Glycerol 3-phosphate; Glycerol; Glycolate; L glycinylglutamine; L glycinylglutamate; Glycylglycine; L Glycinylmethionine; Glycylphenylalanine; L glycinylserine; Guanosine; Oxidized glutathione; Reduced glutathione; Guanine; Hydrogen; Hydrogen peroxide; H2O; Hydrogen sulfide; H+; Hydroxylamine; Bicarbonate.
Boundary reactions, extracellular space, both ways: Hexanesulfonate; L-Histidine; L histidinylglycine; L histidinylhistidine; Hydroquinone; Hypoxanthine; Isobutanol; Indole 3 acetaldehyde; L-Isoleucine; Indole 3 acetate; Myo-Inositol; Inosine; Iron bound extracellular staphyloferrin A; Iron bound extracellular staphyloferrin B; Potassium; L-Lactate; Lactose; L-Leucine; Leucylleucine; Laminaribiose; L-Lysine; Alpha Methyl D glucoside; L-Malate; Maltose; Maltoheptaose; Maltohexaose; Maltotriose; Maltotetraose; D-Mannose; Mannobiose (beta-1,4); 2(alpha-D-Mannosyl)-D-glycerate; Mannotriose (beta-1,4); Beta Methylglucoside; Melibiose; Methanol; Met L ala L C8H16N2O3S; D-Methionine; L-Methionine; L methionine R oxide; L Methionine S oxide; L-methionine-R-sulfoxide; L-Methionine Sulfoxide; Magnesium; Manganese; D-Mannitol; Molybdate; Methanesulfonate; (2R,4S)-2-methyl-2,3,3,4-tetrahydroxytetrahydrofuran; Nitrogen; Nicotinamide; Ammonium; NMN; Nitrite; Nitrate; Nitric oxide; O2; Octadecenoate (n-C18:1); Ornithine; Oxalate; Phenylacetaldehyde; Phenylethyl alcohol; Phenethylamine; L-Phenylalanine; Protoheme; Phosphate; (R)-Pantothenate; Propanoyl phosphate; Diphosphate; L-Proline; L-Prolinylglycine; Proline-histidine-glutamine tripeptide; Pseudouridine; Putrescine; Pyridoxine; Pyoverdine P putida specific; Alpha-D-Ribose 5-phosphate; Raffinose; D-Ribose; Riboflavin C17H20N4O6; L-Rhamnose; Sulfur; Salmochelin-S4; Salmochelin-S4-Fe-III; Salicin; D-Sorbitol; Selenate; D-Serine; L-Serine; Serine-glutamine-glycine tripeptide; Selenite; Sulfite; Sulfate; Spermidine; Staphyloferrin A; Staphyloferrin B; Succinate; Sucrose; D-Tagatose; L-tartrate; Taurine; Tetrathionate; Tagatose; Thiamin; L-Threonine; L-Threonine O-3-phosphate; Thymine; Thymidine; Trimethylamine; 2 4 6 Trinitrotoluene; Trehalose; L-Tryptophan; Thiosulfate; L-Tyrosine; Undecaprenyl diphosphate; Undecaprenyl phosphate; UDPglucose; Uracil; Urate; Urea; Uridine; L-Valine; Xanthine; Xylotriose; D-Xylose; Xylan (4 backbone units, 1 glcur side chain); Xylobiose; Zinc.